KBase model GCF_001028625.1: Synthesis and degradation of ketone bodies
Organism: Pelagerythrobacter marensis
3 reactions and 7 genes.
The model file names no subsystems; reactions are grouped by the subsystem or pathway that their identifiers have in BiGG, VMH, KEGG or MetaCyc, so a group may be only a fragment of its pathway.

reaction | equation | compartment | EC | gene rule | PMID
rxn00992_c0: (R)-3-Hydroxybutanoate:NAD+ oxidoreductase | NAD + (R)-3-Hydroxybutanoate <-> NADH + H+ + Acetoacetate | cytosol | 1.1.1.30 | AM2010_RS02850 and AM2010_RS12225 | -
rxn00290_c0: succinyl-CoA:acetoacetate CoA-transferase | Succinyl-CoA + Acetoacetate <-> Succinate + Acetoacetyl-CoA | cytosol | 2.8.3.5 | (AM2010_RS04770 and AM2010_RS10105) or (AM2010_RS04765 and AM2010_RS10095) | -
rxn00991_c0: (S)-3-hydroxy-3-methylglutaryl-CoA acetoacetate-lyase (acetyl-CoA-forming) | HMG-CoA <-> Acetyl-CoA + Acetoacetate | cytosol | 4.1.3.4 | AM2010_RS08365 | -